KBase model GCF_000600005.1: One carbon pool by folate
Organism: Snodgrassella alvi wkB2
8 reactions and 5 genes.
The model file names no subsystems; reactions are grouped by the subsystem or pathway that their identifiers have in BiGG, VMH, KEGG or MetaCyc, so a group may be only a fragment of its pathway.

1. 5-methyltetrahydrofolate:NADP+ oxidoreductase, EC 1.5.1.20
   NADP + 5-Methyltetrahydrofolate ⇌ NADPH + H+ + 5-10-Methylenetetrahydrofolate  (cytosol)
   Genes: metF [SALWKB2_RS00765]

2. 5,10-methylenetetrahydrofolate:NADP+ oxidoreductase, EC 1.5.1.5
   NADP + 5-10-Methylenetetrahydrofolate ⇌ NADPH + 5-10-Methenyltetrahydrofolate  (cytosol)
   Genes: folD [SALWKB2_RS01165]

3. 5,10-Methenyltetrahydrofolate 5-hydrolase(decyclizing), EC 3.5.4.9
   H2O + 5-10-Methenyltetrahydrofolate ⇌ H+ + 10-Formyltetrahydrofolate  (cytosol)
   Genes: SALWKB2_RS08595 or folD [SALWKB2_RS01165]

4. Formate:tetrahydrofolate ligase (ADP-forming), EC 6.3.4.3
   ATP + Formate + Tetrahydrofolate ⇌ ADP + Phosphate + 10-Formyltetrahydrofolate  (cytosol)
   Genes: SALWKB2_RS08595

5. 5-methyltetrahydrofolate:NAD+ oxidoreductase, EC 1.5.1.20
   NAD + 5-Methyltetrahydrofolate ⇌ NADH + H+ + 5-10-Methylenetetrahydrofolate  (cytosol)
   Genes: metF [SALWKB2_RS00765]

6. 5-Formyltetrahydrofolate cyclo-ligase (ADP-forming), EC 6.3.3.2
   ATP + 5-Formyltetrahydrofolate → ADP + Phosphate + 5-10-Methenyltetrahydrofolate  (cytosol)
   Genes: SALWKB2_RS00185

7. 5,6,7,8-Tetrahydrofolate:NADP+ oxidoreductase, EC 1.5.1.3
   NADP + Tetrahydrofolate ⇌ NADPH + H+ + Dihydrofolate  (cytosol)
   Genes: SALWKB2_RS06120

8. Dihydrofolate:NADP+ oxidoreductase, EC 1.5.1.3
   NADP + Dihydrofolate ⇌ NADPH + H+ + Folate  (cytosol)
   Genes: SALWKB2_RS06120